Propanoate metabolism in Salmonella enterica subsp enterica serovar Enteritidis str 639672 46
Subsystem of AGORA2 Salmonella enterica subsp enterica serovar Enteritidis str 639672 46, a genome-scale metabolic model of Salmonella enterica subsp enterica serovar Enteritidis str 639672 46, version 2.01. It holds 11 reactions and 17 genes.

- (S)-propane-1,2-diol => H2O + Propanal in the cytosol. S Propane 1 2 diol dehydratase (EC 4.2.1.28), encoded by SEEE7246_RS27645 or SEEE7246_RS27655 or SEEE7246_RS27650.
- Acetoacetate + ATP + CoA => Acetoacetyl-CoA + AMP + Diphosphate in the cytosol. Acetoacetyl Coenzyme A:Acetate Coa-Transferase (EC 6.2.1.16), encoded by unknown gene and SEEE7246_RS31715.
- 2-Oxobutanoate + CoA => Formate + Propanoyl-CoA in the cytosol. 2-Oxobutanoate formate lyase (EC 2.3.1.54), encoded by (SEEE7246_RS39865 or SEEE7246_RS30065 or SEEE7246_RS44420 or SEEE7246_RS26165) or SEEE7246_RS44420.
- H2O + Oxaloacetate + Propanoyl-CoA => 2-methylcitrate(3-) + CoA + H+ in the cytosol. 2-Methylcitrate Synthase (EC 2.3.3.5), encoded by SEEE7246_RS41675.
- 2-methylcitrate(3-) => (Z)-but-2-ene-1,2,3-tricarboxylate + H2O in the cytosol. 2-methylcitrate dehydratase (EC 4.2.1.79), encoded by SEEE7246_RS41670.
- (Z)-but-2-ene-1,2,3-tricarboxylate + H2O => (2S,3R)-3-hydroxybutane-1,2,3-tricarboxylate in the cytosol. 2-methylisocitrate dehydratase (EC 4.2.1.99), no gene assigned.
- (2S,3R)-3-hydroxybutane-1,2,3-tricarboxylate <=> Pyruvate + Succinate in the cytosol. methylisocitrate lyase (EC 4.1.3.30), encoded by SEEE7246_RS41680.
- phosphate + Propanoyl-CoA => CoA + Propanoyl phosphate in the cytosol. Phosphate acetyltransferase (EC 2.3.1.8), encoded by SEEE7246_RS25560.
- ADP + Propanoyl phosphate <=> ATP + Propionate in the cytosol. Propionate kinase (EC 2.7.2.1), encoded by (SEEE7246_RS44415 or SEEE7246_RS25565) or SEEE7246_RS44415 or SEEE7246_RS27730.
- ATP + CoA + Propionate => ADP + phosphate + Propanoyl-CoA in the cytosol. Acetate Coenzyme A Ligase (ADP-Forming) (EC 6.2.1.13), encoded by SEEE7246_RS41665 and SEEE7246_RS28955.
- ATP + CoA + Propionate => AMP + Propanoyl-CoA + Diphosphate in the cytosol. Acetyl Coenzyme A Synthase (Propionate) (EC 6.2.1.17), encoded by SEEE7246_RS41665.

Genes: SEEE7246_RS27645, SEEE7246_RS27655, SEEE7246_RS27650, SEEE7246_RS31715, SEEE7246_RS41665, SEEE7246_RS28955, SEEE7246_RS41670, SEEE7246_RS41680, SEEE7246_RS41675, SEEE7246_RS39865, SEEE7246_RS30065, SEEE7246_RS44420, SEEE7246_RS26165, SEEE7246_RS44415, SEEE7246_RS25565, SEEE7246_RS27730, SEEE7246_RS25560